A KEGG organism pathway
Organism: Paraburkholderia sp. 22B1P (Prokaryotes > Bacteria > Betaproteobacteria > Paraburkholderia)
Projected from a reference pathway through KEGG orthologs, so not all of it need apply to this organism.
Only part of this genome's gene assignments is listed here.

Reactions:
  3-Hydroxy-3-(4-methylpent-3-en-1-yl)glutaryl-CoA => 7-Methyl-3-oxo-6-octenoyl-CoA. 3-Hydroxy-3-(4-methylpent-3-en-1-yl)glutaryl-CoA <=> 7-Methyl-3-oxo-6-octenoyl-CoA + Acetate (R08090, EC 4.1.3.4). Catalysed by hydroxymethylglutaryl-CoA lyase: PBP221_01990, PBP221_34770, PBP221_48580, PBP221_67040, PBP221_75300.
  7-Methyl-3-oxo-6-octenoyl-CoA => 5-Methylhex-4-enoyl-CoA. 7-Methyl-3-oxo-6-octenoyl-CoA + CoA <=> 5-Methylhex-4-enoyl-CoA + Acetyl-CoA (R08091, EC 2.3.1.16). Catalysed by acetyl-CoA acyltransferase: PBP221_04030, PBP221_16700, PBP221_57880, PBP221_58280.
  (2E)-5-Methylhexa-2,4-dienoyl-CoA => 3-Hydroxy-5-methylhex-4-enoyl-CoA. (2E)-5-Methylhexa-2,4-dienoyl-CoA + H2O <=> 3-Hydroxy-5-methylhex-4-enoyl-CoA (R08093, EC 4.2.1.17). Catalysed by enoyl-CoA hydratase: PBP221_28710, PBP221_48610, PBP221_58690.
  5-Methyl-3-oxo-4-hexenoyl-CoA => 3-Methylcrotonyl-CoA. 5-Methyl-3-oxo-4-hexenoyl-CoA + CoA <=> 3-Methylcrotonyl-CoA + Acetyl-CoA (R08095, EC 2.3.1.16). Catalysed by acetyl-CoA acyltransferase: PBP221_04030, PBP221_16700, PBP221_57880, PBP221_58280.
  cis-2-Methyl-5-isopropylhexa-2,5-dienoyl-CoA => 3-Hydroxy-2,6-dimethyl-5-methylene-heptanoyl-CoA. cis-2-Methyl-5-isopropylhexa-2,5-dienoyl-CoA + H2O <=> 3-Hydroxy-2,6-dimethyl-5-methylene-heptanoyl-CoA (R06411, EC 4.2.1.17). Catalysed by enoyl-CoA hydratase: PBP221_28710, PBP221_48610, PBP221_58690.
  trans-2-Methyl-5-isopropylhexa-2,5-dienoyl-CoA => 3-Hydroxy-2,6-dimethyl-5-methylene-heptanoyl-CoA. trans-2-Methyl-5-isopropylhexa-2,5-dienoyl-CoA + H2O <=> 3-Hydroxy-2,6-dimethyl-5-methylene-heptanoyl-CoA (R06412, EC 4.2.1.17). Catalysed by enoyl-CoA hydratase: PBP221_28710, PBP221_48610, PBP221_58690.

Name of this pathway: Pinene, camphor and geraniol degradation - Paraburkholderia sp. 22B1P
KEGG pathway pazz00907
Class: Metabolism > Metabolism of terpenoids and polyketides
